One subsystem of AGORA2 Rhizobium leguminosarum bv phaseoli 4292, a genome-scale metabolic model of Rhizobium leguminosarum bv phaseoli 4292, version 2.01: 10 reactions and 10 genes.

- apoprotein + CoA → acyl carrier protein + H+ + adenosine 3,5-bismonophosphate(4-) in the cytosol. acyl-carrier protein synthase (EC 2.7.8.7), encoded by RLEG18_RS0102405. MetaNetX MNXR81542.
- 3-methyl-2-oxobutanoate + H2O + 5,10-Methylenetetrahydrofolate → 2-Dehydropantoate + 5,6,7,8-Tetrahydrofolate in the cytosol. 3-methyl-2-oxobutanoate hydroxymethyltransferase (EC 2.1.2.11), encoded by RLEG18_RS0125445 or RLEG18_RS0129190. MetaNetX MNXR3626.
- 2-Dehydropantoate + H+ + NADPH ⇌ NADP+ + (R)-Pantoate in the cytosol. 2 dehydropantoate 2 reductase (EC 1.1.1.169), encoded by RLEG18_RS0110180 or RLEG18_RS0104100. MetaNetX MNXR1788.
- beta-alanine + ATP + (R)-Pantoate → AMP + H+ + (R)-Pantothenate + Diphosphate in the cytosol. pantothenate synthase (EC 6.3.2.1), encoded by RLEG18_RS0125450. MetaNetX MNXR4088.
- ATP + (R)-Pantothenate → D-4-Phosphopantothenate + ADP + H+ in the cytosol. Pantothenate Kinase (EC 2.7.1.33), encoded by RLEG18_RS0118250. Rhea 16376; KEGG R03018; MetaNetX MNXR103050.
- D-4-Phosphopantothenate + ATP + L-cysteine → N-((R)-4-Phosphopantothenoyl)-L-cysteine + AMP + H+ + Diphosphate in the cytosol. Phosphopantothenate-Cysteine Ligase (EC 6.3.2.-, 6.3.2.5), encoded by RLEG18_RS0119865. Rhea 25159; KEGG R04230; MetaNetX MNXR103120.
- N-((R)-4-Phosphopantothenoyl)-L-cysteine + H+ → CO2 + Pantetheine 4-phosphate in the cytosol. Phosphopantothenoylcysteine Decarboxylase (EC 4.1.1.36), encoded by RLEG18_RS0119865 and RLEG18_RS0119865. Rhea 16796; KEGG R03269; MetaNetX MNXR103098.
- ATP + H+ + Pantetheine 4-phosphate → Dephospho-CoA + Diphosphate in the cytosol. Phosphopantetheine Adenylyltransferase (Ec 2.7.7.3), encoded by RLEG18_RS0106155. MetaNetX MNXR4514.
- ATP + Dephospho-CoA → ADP + CoA + H+ in the cytosol. Dephospho Coenzyme A Kinase (EC 2.7.1.24), encoded by RLEG18_RS0118070. Rhea 18248; KEGG R00130; MetaNetX MNXR97762.
- D-4-Phosphopantothenate + CTP + L-cysteine → N-((R)-4-Phosphopantothenoyl)-L-cysteine + CMP + H+ + Diphosphate in the cytosol. (R)-4-Phosphopantothenate:L-Cysteine Ligase Ec:6.3.2.5, encoded by RLEG18_RS0119865. MetaNetX MNXR4400.

Genes: RLEG18_RS0102405, RLEG18_RS0118070, RLEG18_RS0110180, RLEG18_RS0104100, RLEG18_RS0125445, RLEG18_RS0129190, RLEG18_RS0125450, RLEG18_RS0118250, RLEG18_RS0119865, RLEG18_RS0106155

Subsystem: CoA synthesis